Selaginella_moellendorffii_SEED_model (dengxiao01/model_contorl): Valine, leucine and isoleucine biosynthesis
Organism: Selaginella moellendorffii
8 reactions and 11 genes.
The model file names no subsystems; reactions are grouped by the subsystem or pathway that their identifiers have in BiGG, VMH, KEGG or MetaCyc, so a group may be only a fragment of its pathway.

- 3-Isopropylmalate <=> H2O + 2-Isopropylmaleate in the stroma_0. 3-Isopropylmalate hydro-lyase (EC 4.2.1.33), encoded by (439578 or 421784) or 119930.
- 2-Isopropylmalate <=> H2O + 2-Isopropylmaleate in the stroma_0. 2-Isopropylmalate hydro-lyase (EC 4.2.1.33), encoded by (439578 or 421784) or 119930.
- NAD + 3-Isopropylmalate <=> NADH + H+ + 2-isopropyl-3-oxosuccinate in the stroma_0. 3-Isopropylmalate:NAD+ oxidoreductase (EC 1.1.1.85), encoded by 111515.
- H+ + 2-isopropyl-3-oxosuccinate => CO2 + 4MOP in the stroma_0. 2-Oxo-4-methyl-3-carboxypentanoate decarboxylation, encoded by unknown gene.
- Pyruvate + H+ + 2-Oxobutyrate => CO2 + 2-Aceto-2-hydroxybutanoate in the stroma_0. pyruvate 2 oxobutanoate acetaldehydetransferase decarboxylating d0 (EC 2.2.1.6), encoded by (90109 or 269200) or 107328.
- 2 Pyruvate + H+ => CO2 + (2S)-2-hydroxy-2-methyl-3-oxobutanoate in the stroma_0. pyruvate pyruvate acetaldehydetransferase decarboxylating d0 (EC 2.2.1.6, 4.1.3.18), encoded by (90109 or 269200) or 107328.
- 2,3-Dihydroxy-3-methylvalerate => H2O + 3MOP in the stroma_0. 2 3 Dihydroxy 3 methylvalerate dehydratase d0 (EC 4.2.1.9), encoded by 79178 or 165632.
- H2O + Acetyl-CoA + 3-Methyl-2-oxobutanoate => CoA + H+ + 2-Isopropylmalate in the stroma_0. 3 carboxy 3 hydroxy 4 methylpentanoate 3 methyl 2 oxobutanoate lyase CoA acetylating d0 (EC 2.3.3.13, 4.1.3.12), encoded by 173046 or 111991.